AGORA2 Citrobacter freundii ATCC 8090: Histidine metabolism
Organism: Citrobacter freundii ATCC 8090
16 reactions and 16 genes.

1. ATP phosphoribosyltransferase, EC 2.4.2.17
   ATP + 5-Phospho-alpha-D-ribose 1-diphosphate → Diphosphate + 1-(5-Phosphoribosyl)-ATP  (cytosol)
   Genes: 1006003.3.peg.2374 or 1006003.3.peg.2379

2. phosphoribosyl-ATP pyrophosphatase, EC 3.6.1.31
   H2O + 1-(5-Phosphoribosyl)-ATP → H+ + Diphosphate + 1-(5-Phosphoribosyl)-AMP  (cytosol)
   Genes: (g.23271.CDS.2339) and (g.23271.CDS.2339)

3. phosphoribosyl-AMP cyclohydrolase, EC 3.5.4.19
   H2O + 1-(5-Phosphoribosyl)-AMP → 1-(5-Phosphoribosyl)-5-[(5-phosphoribosylamino)methylideneamino]imidazole-4-carboxamide  (cytosol)
   Genes: (g.23271.CDS.2339) and (g.23271.CDS.2339)

4. 1-(5-phosphoribosyl)-5-[(5-phosphoribosylamino)methylideneamino)imidazole-4-carboxamide isomerase, EC 5.3.1.16
   1-(5-Phosphoribosyl)-5-[(5-phosphoribosylamino)methylideneamino]imidazole-4-carboxamide ⇌ 5-[(5-phospho-1-deoxyribulos-1-ylamino)methylideneamino]-1-(5-phosphoribosyl)imidazole-4-carboxamide  (cytosol)
   Genes: g.23271.CDS.2991

5. Imidazole-glycerol-3-phosphate synthase, EC 2.4.2.-
   L-glutamine + 5-[(5-phospho-1-deoxyribulos-1-ylamino)methylideneamino]-1-(5-phosphoribosyl)imidazole-4-carboxamide → 5-Amino-1-(5-Phospho-D-ribosyl)imidazole-4-carboxamide + D-erythro-1-(Imidazol-4-yl)glycerol 3-phosphate + L-glutamate + H+  (cytosol)
   Genes: 1006003.3.peg.2375

6. imidazoleglycerol-phosphate dehydratase, EC 4.2.1.19
   D-erythro-1-(Imidazol-4-yl)glycerol 3-phosphate → H2O + 3-(Imidazol-4-yl)-2-oxopropyl phosphate  (cytosol)
   Genes: 1006003.3.peg.2376

7. Histidinol-phosphate aminotransferase (EC 2.6.1.9)
   2-Oxoglutarate + L-Histidinol phosphate ⇌ L-glutamate + 3-(Imidazol-4-yl)-2-oxopropyl phosphate  (cytosol)
   Genes: 1006003.3.peg.2377

8. histidinol-phosphatase, EC 3.1.3.15
   H2O + L-Histidinol phosphate → L-Histidinol + phosphate  (cytosol)
   Genes: 1006003.3.peg.2376

9. histidinol dehydrogenase, EC 1.1.1.23
   H2O + L-Histidinol + 2 NAD+ → 3 H+ + L-histidine + 2 NADH  (cytosol)
   Genes: 1006003.3.peg.2372 or 1006003.3.peg.2378

10. Histidase, EC 4.3.1.3
   L-histidine → Ammonium + Urocanate  (cytosol)
   Genes: g.23271.CDS.1042

11. Urocanase, EC 4.2.1.49
   H2O + Urocanate → 4-Imidazolone-5-propanoate  (cytosol)
   Genes: g.23271.CDS.1880

12. Imidazolonepropionase, EC 3.5.2.7
   4-Imidazolone-5-propanoate + H2O → N-Formimidoyl-L-glutamate + H+  (cytosol)
   Genes: g.23271.CDS.1402

13. formimidoylglutamase, EC 3.5.3.8
   N-Formimidoyl-L-glutamate + H2O + H+ → Formamide + L-glutamate  (cytosol)
   Genes: ((g.23271.CDS.1248)) or ((g.23271.CDS.4364))

14. Histidine Decarboxylase, EC 4.1.1.22, 4.1.1.28
   H+ + L-histidine → CO2 + Histamine  (cytosol)
   Genes: g.23271.CDS.3412

15. L-histidinol:NAD+ oxidoreductase
   L-Histidinol + NAD+ ⇌ H+ + L-Histidinal + NADH  (cytosol)
   Genes: ((g.23271.CDS.2510)) or ((g.23271.CDS.2510))

16. L-histidinal:NAD+ oxidoreductase
   H2O + L-Histidinal + NAD+ → 2 H+ + L-histidine + NADH  (cytosol)
   Genes: ((g.23271.CDS.2510)) or ((g.23271.CDS.2510))

Genes: 1006003.3.peg.2374, 1006003.3.peg.2379, g.23271.CDS.1248, g.23271.CDS.4364, g.23271.CDS.1042, g.23271.CDS.3412, 1006003.3.peg.2372, 1006003.3.peg.2378, g.23271.CDS.2510, 1006003.3.peg.2376, 1006003.3.peg.2377, 1006003.3.peg.2375, g.23271.CDS.1402, g.23271.CDS.2339, g.23271.CDS.2991, g.23271.CDS.1880